L-tyrosine degradation I in an organism or community that the file does not name
Subsystem of GCA_900637515.1 (dienerlab/2026_strain_course), a genome-scale metabolic model of an organism or community that the file does not name. It holds 12 reactions and 1 gene.

- L-Tyrosine + 4-methylthio 2-oxobutyrate ⇌ L-Methionine + p-hydroxyphenylpyruvate in the cytosol. methionine aminotransferase (EC 2.6.1.1, 2.6.1.57, 2.6.1.5, 2.6.1.27), encoded by LR134375_1_124.
- L-Glutamate + 4-methylthio 2-oxobutyrate ⇌ 2-Oxoglutarate + L-Methionine in the cytosol. 2-keto-4-methylthiobutyrate transamination (EC 2.6.1.1, 2.6.1.57, 2.6.1.27), encoded by LR134375_1_124.
- 2-Oxoglutarate + L-Aspartate ⇌ L-Glutamate + Oxaloacetate in the cytosol. L-Aspartate:2-oxoglutarate aminotransferase (EC 2.6.1.1, 2.6.1.57, 2.6.1.27), encoded by LR134375_1_124.
- 2-Oxoglutarate + L-Tryptophan ⇌ L-Glutamate + Indolepyruvate in the cytosol. L-Tryptophan:2-oxoglutarate aminotransferase (EC 2.6.1.1, 2.6.1.57, 2.6.1.27), encoded by LR134375_1_124.
- 2-Oxoglutarate + L-Phenylalanine ⇌ L-Glutamate + Phenylpyruvate in the cytosol. L-Phenylalanine:2-oxoglutarate aminotransferase (EC 2.6.1.1, 2.6.1.57, 2.6.1.27), encoded by LR134375_1_124.
- 2-Oxoglutarate + L-Tyrosine ⇌ L-Glutamate + p-hydroxyphenylpyruvate in the cytosol. L-Tyrosine:2-oxoglutarate aminotransferase (EC 2.6.1.1, 2.6.1.57, 2.6.1.27), encoded by LR134375_1_124.
- 2-Oxoglutarate + L-Cysteine ⇌ L-Glutamate + Mercaptopyruvate in the cytosol. L-Cysteine:2-oxoglutarate aminotransferase (EC 2.6.1.1, 2.6.1.57, 2.6.1.27), encoded by LR134375_1_124.
- 2-Oxoglutarate + L-Cysteate ⇌ L-Glutamate + 3-Sulfopyruvate in the cytosol. L-Cysteate:2-oxoglutarate aminotransferase (EC 2.6.1.1, 2.6.1.57, 2.6.1.27), encoded by LR134375_1_124.
- 2-Oxoglutarate + 3-Sulfinoalanine ⇌ L-Glutamate + 3-Sulfinopyruvate in the cytosol. 3-Sulfino-L-alanine:2-oxoglutarate aminotransferase (EC 2.6.1.1, 2.6.1.57, 2.6.1.27), encoded by LR134375_1_124.
- 2-Oxoglutarate + 5-Hydroxy-L-tryptophan ⇌ L-Glutamate + 5-Hydroxyindolepyruvate in the cytosol. 5-Hydroxy-L-tryptophan:2-oxoglutarate aminotransferase (EC 2.6.1.1, 2.6.1.57, 2.6.1.27), encoded by LR134375_1_124.
- 2-Oxoglutarate + (2S,4R)-2-amino-4-hydroxypentanedioate ⇌ L-Glutamate + (2R)-2-hydroxy-4-oxopentanedioate in the cytosol. L-erythro-4-Hydroxyglutamate:2-oxoglutarate aminotransferase (EC 2.6.1.1, 2.6.1.57, 2.6.1.27), encoded by LR134375_1_124.
- Oxaloacetate + Pretyrosine ⇌ L-Aspartate + Prephenate in the cytosol. L-arogenate:2-oxoglutarate aminotransferase (EC 2.6.1.1, 2.6.1.57, 2.6.1.27), encoded by LR134375_1_124.